Biotin metabolism - Pseudomonas chlororaphis PCL1606
KEGG pathway pcz00780
Organism: Pseudomonas chlororaphis PCL1606 (Prokaryotes > Bacteria > other Gammaproteobacteria > Pseudomonas)
Projected from a reference pathway through KEGG orthologs, so not all of it need apply to this organism.
Only part of this genome's gene assignments is listed here.
Class: Metabolism > Metabolism of cofactors and vitamins

Biotin biosynthesis, pimeloyl-ACP/CoA => biotin (module M00123, complete in this genome):
(1) Pimeloyl-[acyl-carrier protein] => 8-Amino-7-oxononanoate. Pimeloyl-[acyl-carrier protein] + L-Alanine <=> 8-Amino-7-oxononanoate + Acyl-carrier protein + CO2 (R10124, EC 2.3.1.47). Catalysed by 8-amino-7-oxononanoate synthase: PCL1606_05660.
(2) New starting compound: Pimeloyl-CoA => 8-Amino-7-oxononanoate. Pimeloyl-CoA + L-Alanine <=> 8-Amino-7-oxononanoate + CoA + CO2 (R03210, EC 2.3.1.47). Catalysed by 8-amino-7-oxononanoate synthase: PCL1606_05660.
(3) 8-Amino-7-oxononanoate => 7,8-Diaminononanoate. S-Adenosyl-L-methionine + 8-Amino-7-oxononanoate <=> S-Adenosyl-4-methylthio-2-oxobutanoate + 7,8-Diaminononanoate (R03231, EC 2.6.1.62). Catalysed by adenosylmethionine---8-amino-7-oxononanoate aminotransferase: PCL1606_04060.
(4) 7,8-Diaminononanoate => Dethiobiotin. ATP + 7,8-Diaminononanoate + CO2 <=> ADP + Orthophosphate + Dethiobiotin (R03182, EC 6.3.3.3). Catalysed by dethiobiotin synthetase: PCL1606_05690.
(5) Dethiobiotin => Biotin. Dethiobiotin + Sulfur donor + 2 S-Adenosyl-L-methionine + 2 e- + 2 H+ <=> Biotin + 2 L-Methionine + 2 5'-Deoxyadenosine (R01078, EC 2.8.1.6). Catalysed by biotin synthase: PCL1606_05650.

Pimeloyl-ACP biosynthesis, BioC-BioH pathway, malonyl-ACP => pimeloyl-ACP (module M00572, partly present):
(1) Malonyl-[acyl-carrier protein] => Malonyl-[acp] methyl ester. S-Adenosyl-L-methionine + Malonyl-[acyl-carrier protein] <=> S-Adenosyl-L-homocysteine + Malonyl-[acp] methyl ester (R09543, EC 2.1.1.197). Catalysed by malonyl-CoA O-methyltransferase: PCL1606_05680.
(2) Malonyl-[acp] methyl ester => 3-Ketoglutaryl-[acp] methyl ester. Malonyl-[acp] methyl ester + Malonyl-[acyl-carrier protein] <=> 3-Ketoglutaryl-[acp] methyl ester + CO2 + Acyl-carrier protein (R10115, EC 2.3.1.179, 2.3.1.41). Catalysed by 3-oxoacyl-[acyl-carrier-protein] synthase I: PCL1606_43590, PCL1606_56180; 3-oxoacyl-[acyl-carrier-protein] synthase II: PCL1606_11650, PCL1606_39350, PCL1606_42940, PCL1606_56210.
(3) 3-Ketoglutaryl-[acp] methyl ester => 3-Hydroxyglutaryl-[acp] methyl ester. 3-Ketoglutaryl-[acp] methyl ester + NADPH + H+ <=> 3-Hydroxyglutaryl-[acp] methyl ester + NADP+ (R10116, EC 1.1.1.100). Catalysed by 3-oxoacyl-[acyl-carrier protein] reductase: PCL1606_04840, PCL1606_11710, PCL1606_14090, PCL1606_28130, PCL1606_29540, PCL1606_41890, PCL1606_42960, PCL1606_53860, PCL1606_56200, PCL1606_58170.
(4) 3-Hydroxyglutaryl-[acp] methyl ester => Enoylglutaryl-[acp] methyl ester. 3-Hydroxyglutaryl-[acp] methyl ester <=> Enoylglutaryl-[acp] methyl ester + H2O (R10117, EC 4.2.1.59). Catalysed by 3-hydroxyacyl-[acyl-carrier-protein] dehydratase: PCL1606_49140.
(5) Enoylglutaryl-[acp] methyl ester => Glutaryl-[acp] methyl ester. Reaction R10118.
(6) Glutaryl-[acp] methyl ester => 3-Ketopimeloyl-[acp] methyl ester. Glutaryl-[acp] methyl ester + Malonyl-[acyl-carrier protein] <=> 3-Ketopimeloyl-[acp] methyl ester + CO2 + Acyl-carrier protein (R10119, EC 2.3.1.179, 2.3.1.41). Catalysed by 3-oxoacyl-[acyl-carrier-protein] synthase I: PCL1606_43590, PCL1606_56180; 3-oxoacyl-[acyl-carrier-protein] synthase II: PCL1606_11650, PCL1606_39350, PCL1606_42940, PCL1606_56210.
(7) 3-Ketopimeloyl-[acp] methyl ester => 3-Hydroxypimeloyl-[acp] methyl ester. 3-Ketopimeloyl-[acp] methyl ester + NADPH + H+ <=> 3-Hydroxypimeloyl-[acp] methyl ester + NADP+ (R10120, EC 1.1.1.100). Catalysed by 3-oxoacyl-[acyl-carrier protein] reductase: PCL1606_04840, PCL1606_11710, PCL1606_14090, PCL1606_28130, PCL1606_29540, PCL1606_41890, PCL1606_42960, PCL1606_53860, PCL1606_56200, PCL1606_58170.
(8) 3-Hydroxypimeloyl-[acp] methyl ester => Enoylpimeloyl-[acp] methyl ester. 3-Hydroxypimeloyl-[acp] methyl ester <=> Enoylpimeloyl-[acp] methyl ester + H2O (R10121, EC 4.2.1.59). Catalysed by 3-hydroxyacyl-[acyl-carrier-protein] dehydratase: PCL1606_49140.
(9) Enoylpimeloyl-[acp] methyl ester => Pimeloyl-[acyl-carrier protein] methyl ester. Reaction R10122.
(10) Pimeloyl-[acyl-carrier protein] methyl ester => Pimeloyl-[acyl-carrier protein]. Pimeloyl-[acyl-carrier protein] methyl ester + H2O <=> Pimeloyl-[acyl-carrier protein] + Methanol (R09725, EC 3.1.1.85). Catalysed by pimeloyl-[acyl-carrier protein] methyl ester esterase: PCL1606_05670.

Further reactions:
- 8-Amino-7-(carboxyamino)nonanoate => Dethiobiotin. 8-Amino-7-(carboxyamino)nonanoate + ATP <=> Dethiobiotin + ADP + Orthophosphate (R12934, EC 6.3.3.3). Catalysed by dethiobiotin synthetase: PCL1606_05690.
- Biotin => Biotinyl-5'-AMP. ATP + Biotin <=> Diphosphate + Biotinyl-5'-AMP (R01074, EC 6.3.4.15). Catalysed by BirA family transcriptional regulator, biotin operon repressor / biotin---[acetyl-CoA-carboxylase] ligase: PCL1606_06820.
- Biotinyl-5'-AMP => Holo-[carboxylase]. Biotinyl-5'-AMP + Apo-[carboxylase] <=> AMP + Holo-[carboxylase] (R05145, EC 6.3.4.15). Catalysed by BirA family transcriptional regulator, biotin operon repressor / biotin---[acetyl-CoA-carboxylase] ligase: PCL1606_06820.

Modules complete in this genome:
- Biotin biosynthesis, pimeloyl-ACP/CoA => biotin (M00123)
